AGORA 1.03 Clostridium sartagoforme AAU1: Propanoate metabolism
Organism: Clostridium sartagoforme AAU1
7 reactions and 11 genes.

1. 2-Hydroxybutyrate:NAD+ Oxidoreductase (2HBO), EC 1.1.1.27
   2-Hydroxybutyrate + NAD+ <=> 2-Oxobutanoate + H+ + NADH  (cytosol)
   Genes: g.31085.CDS.3028 or g.31085.CDS.1104

2. 2-Oxobutanoate formate lyase (OBTFL), EC 2.3.1, 2.3.1.54
   2-Oxobutanoate + CoA => Formate + Propanoyl-CoA  (cytosol)
   Genes: g.31085.CDS.2434 or g.31085.CDS.2947

3. Phosphate acetyltransferase (PTA2), EC 2.3.1.222, 2.3.1.8
   phosphate + Propanoyl-CoA => CoA + Propanoyl phosphate  (cytosol)
   Genes: g.31085.CDS.645 or g.31085.CDS.977

4. Propionate kinase (PPAKr), EC 2.7.2.15
   ADP + Propanoyl phosphate <=> ATP + propionate  (cytosol)
   Genes: g.31085.CDS.3771 or g.31085.CDS.15 or g.31085.CDS.502

5. S 2 Methyl 3 oxopropanoyl CoA pyruvate carboxyltransferase (PYRCT)
   (S)-methylmalonyl-CoA(5-) + pyruvate <=> Oxaloacetate + Propanoyl-CoA  (cytosol)
   Genes: g.31085.CDS.3199

6. Malonyl CoA pyruvate carboxytransferase (MALCOAPYRCT)
   Malonyl-CoA + pyruvate <=> Acetyl-CoA + Oxaloacetate  (cytosol)
   Genes: g.31085.CDS.3199

7. 3-Oxopropanoate:NADP+ oxidoreductase (decarboxylating, CoA-acetylating) (MMSAD5)
   CoA + 3-oxopropanoate + NADP+ <=> H+ + Malonyl-CoA + NADPH  (cytosol)
   Genes: g.31085.CDS.1080

Genes: g.31085.CDS.3028, g.31085.CDS.1104, g.31085.CDS.3199, g.31085.CDS.1080, g.31085.CDS.2434, g.31085.CDS.2947, g.31085.CDS.3771, g.31085.CDS.15, g.31085.CDS.502, g.31085.CDS.645, g.31085.CDS.977